Cardiolipin Biosynthesis CL(i-13:0/20:0/23:0/24:0) (PW247967)

Organism: Homo sapiens
Category: Metabolic

Summary
Cardiolipin (CL) is an important component of the inner mitochondrial membrane where it constitutes about 20% of the total lipid composition. It is essential for the optimal function of numerous enzymes that are involved in mitochondrial energy metabolism (Wikipedia). Cardiolipin biosynthesis occurs mainly in the mitochondria, but there also exists an alternative synthesis route for CDP-diacylglycerol that takes place in the endoplasmic reticulum. This second route may supplement this pathway. All membrane-localized enzymes are coloured dark green in the image. First, dihydroxyacetone phosphate (or glycerone phosphate) from glycolysis is used by the cytosolic enzyme glycerol-3-phosphate dehydrogenase [NAD(+)] to synthesize sn-glycerol 3-phosphate. Second, the mitochondrial outer membrane enzyme glycerol-3-phosphate acyltransferase esterifies an acyl-group to the sn-1 position of sn-glycerol 3-phosphate to form 1-acyl-sn-glycerol 3-phosphate (lysophosphatidic acid or LPA). Third, the enzyme 1-acyl-sn-glycerol-3-phosphate acyltransferase converts LPA into phosphatidic acid (PA or 1,2-diacyl-sn-glycerol 3-phosphate) by esterifying an acyl-group to the sn-2 position of the glycerol backbone. PA is then transferred to the inner mitochondrial membrane to continue cardiolipin synthesis. Fourth, magnesium-dependent phosphatidate cytidylyltransferase catalyzes the conversion of PA into CDP-diacylglycerol. Fifth, CDP-diacylglycerol--glycerol-3-phosphate 3-phosphatidyltransferase synthesizes phosphatidylglycerophosphate (PGP). Sixth, phosphatidylglycerophosphatase and protein-tyrosine phosphatase dephosphorylates PGP to form phosphatidylglycerol (PG). Last, cardiolipin synthase catalyzes the synthesis of cardiolipin by transferring a phosphatidyl group from a second CDP-diacylglycerol to PG. It requires a divalent metal cation cofactor.

Reactions among these elements
1. Dihydroxyacetone phosphate + NADH => Glycerol 3-phosphate + NAD; catalyst: Glycerol-3-phosphate dehydrogenase [NAD(+)], cytoplasmic (GPD1)
2. Isotridecanoyl-CoA + Glycerol 3-phosphate => Coenzyme A + LysoPA(i-13:0/0:0); catalyst: Glycerol-3-phosphate acyltransferase (GPAM)

Proteins
Glycerol-3-phosphate dehydrogenase [NAD(+)], cytoplasmic (GPD1, P21695); 1-Acyl-sn-glycerol-3-phosphate acyltransferase epsilon (AGPAT5, Q9NUQ2); Phosphatidate cytidylyltransferase 2 (CDS2, O95674); CDP-diacylglycerol--glycerol-3-phosphate 3-phosphatidyltransferase, mitochondrial (PGS1, Q32NB8); Phosphatidylglycerophosphatase and protein-tyrosine phosphatase 1 (PTPMT1, Q8WUK0); Cardiolipin synthase (CRLS1, Q9UJA2); Glycerol-3-phosphate acyltransferase

Genes in the diagram
GPAM

Metabolites
Coenzyme A; Cytidine monophosphate; Cytidine triphosphate; Dihydroxyacetone phosphate; Eicosanoyl-CoA; Glycerol 3-phosphate; Hydrogen Ion; Isotridecanoyl-CoA; LysoPA(i-13:0/0:0); NAD; NADH; PG(16:0/16:0); Phosphate; Pyrophosphate; Water

References
PMID 16678169, PMID 21173190, PMID 22409430, PMID 16460752